A KEGG organism pathway
Organism: Enterococcus faecalis Symbioflor 1 (Prokaryotes > Bacteria > Bacilli > Enterococcus)
The steps and any description are KEGG's general ones. This genome's genes are matched to them by orthology.

Reaction sequence 1 (genes listed for only part of it)
1. D-Ribulose 5-phosphate + Formaldehyde => D-arabino-Hex-3-ulose 6-phosphate. Reaction R05338. No gene is listed for this step.
2. D-arabino-Hex-3-ulose 6-phosphate => D-Fructose 6-phosphate. Reaction R05339. No gene is listed for this step.
3. D-Fructose 6-phosphate => D-Fructose 1,6-bisphosphate. ATP + D-Fructose 6-phosphate <=> ADP + D-Fructose 1,6-bisphosphate (R00756, EC 2.7.1.11). Catalysed by 6-phosphofructokinase 1: pfkA (EFS1_0873).
4. D-Fructose 1,6-bisphosphate <=> D-Glyceraldehyde 3-phosphate. D-Fructose 1,6-bisphosphate <=> Glycerone phosphate + D-Glyceraldehyde 3-phosphate (R01068, EC 4.1.2.13). Catalysed by fructose-bisphosphate aldolase, class II: fba (EFS1_0995).

Further reactions
- Glycine => L-Serine. 5,10-Methylenetetrahydrofolate + Glycine + H2O <=> Tetrahydrofolate + L-Serine (R00945, EC 2.1.2.1). Catalysed by glycine hydroxymethyltransferase: glyA (EFS1_2030).
- 2-Phospho-D-glycerate <=> Phosphoenolpyruvate. 2-Phospho-D-glycerate <=> Phosphoenolpyruvate + H2O (R00658, EC 4.2.1.11). Catalysed by enolase 1/2/3: eno (EFS1_1684).
- Coenzyme M 7-mercaptoheptanoylthreonine-phosphate heterodisulfide => Coenzyme B + Coenzyme M. Coenzyme B + Coenzyme M + 2 Reduced ferredoxin + 2 CO2 + 2 H+ <=> Coenzyme M 7-mercaptoheptanoylthreonine-phosphate heterodisulfide + 2 Oxidized ferredoxin + 2 Formate (R11944, EC 1.8.98.6). Catalysed by formate dehydrogenase (coenzyme F420) alpha subunit: EFS1_1216.
- Acetate <=> Acetyl phosphate. ATP + Acetate <=> ADP + Acetyl phosphate (R00315, EC 2.7.2.1). Catalysed by acetate kinase: ackA (EFS1_1705).
- Acetyl phosphate <=> Acetyl-CoA. Acetyl-CoA + Orthophosphate <=> CoA + Acetyl phosphate (R00230, EC 2.3.1.8). Catalysed by phosphate acetyltransferase: pta (EFS1_0774).
- D-Fructose 1,6-bisphosphate => D-Fructose 6-phosphate. D-Fructose 1,6-bisphosphate + H2O <=> D-Fructose 6-phosphate + Orthophosphate (R00762, EC 3.1.3.11). Catalysed by fructose-1,6-bisphosphatase III: fbp (EFS1_1257).
- L-Serine => 5,10-Methylenetetrahydromethanopterin. L-Serine + 5,6,7,8-Tetrahydromethanopterin <=> 5,10-Methylenetetrahydromethanopterin + Glycine + H2O (R09099, EC 2.1.2.1). Catalysed by glycine hydroxymethyltransferase: glyA.
- 2-Phospho-D-glycerate <=> 3-Phospho-D-glycerate (R01518, EC 5.4.2.11). Catalysed by 2,3-bisphosphoglycerate-dependent phosphoglycerate mutase: gpm (EFS1_0138), EFS1_0468.
- Formate => CO2. Formate + Coenzyme F420 <=> CO2 + Reduced coenzyme F420 (R10797, EC 1.17.98.3). Catalysed by formate dehydrogenase (coenzyme F420) alpha subunit: EFS1_1216.

The pathway described above: Methane metabolism - Enterococcus faecalis Symbioflor 1
KEGG pathway efs00680
Class: Metabolism > Energy metabolism
